Roseibacterium-elongatum (paromita98/RECONSTRUCTION-OF-GENOME-SCALE-METABOLIC-MODEL): ubiquinol-10 biosynthesis (eukaryotic)
Organism: Roseicyclus elongatus
14 reactions and 3 genes.

1. S-adenosyl-L-methionine:3-hexaprenyl-4,5-dihydroxylate O-methyltransferase, EC 2.1.1.114
   S-Adenosyl-L-methionine + 3-Hexaprenyl-4,5-dihydroxybenzoate <-> H+ + S-Adenosyl-homocysteine + 3-Hexaprenyl-4-hydroxy-5-methoxybenzoate  (cytosol)
   Genes: NZ_CP004372_1_938949_939671

2. S-adenosyl-L-methionine:2-nonaprenyl-3-methyl-5-hydroxy-6-methoxy-1,4-benzoquinone 3-O-methyltransferase, EC 2.1.1.64
   S-Adenosyl-L-methionine + 3-Demethylubiquinone-9 <-> S-Adenosyl-homocysteine + Ubiquinone-9  (cytosol)
   Genes: NZ_CP004372_1_938916_939668

3. 5-demethylubiquinone-8 methyltransferase, EC 2.1.1.64
   S-Adenosyl-L-methionine + 2-Octaprenyl-3-methyl-5-hydroxy-6-methoxy-1,4-benzoquinol <-> H+ + S-Adenosyl-homocysteine + Ubiquinol-8  (cytosol)
   Genes: NZ_CP004372_1_938916_939668

4. 3-demethylubiquinone-9 3-o-methyltransferase, EC 2.1.1.64
   S-Adenosyl-L-methionine + 2-Octaprenyl-3-methyl-5-hydroxy-6-methoxy-1,4-benzoquinone <-> H+ + S-Adenosyl-homocysteine + Ubiquinone-8  (cytosol)
   Genes: NZ_CP004372_1_938916_939668

5. S-adenosyl-L-methionine:2-hexaprenyl-3-methyl-5-hydroxy-6-methoxy-1,4-benzoquinone 3-O-methyltransferase, EC 2.1.1.114
   S-Adenosyl-L-methionine + 2-Hexaprenyl-3-methyl-5-hydroxy-6-methoxy-1,4-benzoquinone <-> S-Adenosyl-homocysteine + Ubiquinone-6  (cytosol)
   Genes: NZ_CP004372_1_938949_939671

6. S-adenosyl-L-methionine:3-Polyprenyl-4,5-dihydroxylate5-O-methyltransferase, EC 2.1.1.114
   S-Adenosyl-L-methionine + 3-Polyprenyl-4,5-dihydroxybenzoate <-> H+ + S-Adenosyl-homocysteine + 3-Polyprenyl-4-hydroxy-5-methoxybenzoate  (cytosol)
   Genes: NZ_CP004372_1_938949_939671

7. R08781, EC 2.1.1.64
   S-Adenosyl-L-methionine + 2-Polyprenyl-3-methyl-5-hydroxy-6-methoxy-1,4-benzoquinone <-> H+ + S-Adenosyl-homocysteine + Q  (cytosol)
   Genes: NZ_CP004372_1_938916_939668

8. rxn03391, EC 2.1.1.201
   S-Adenosyl-L-methionine + 2-Hexaprenyl-6-methoxy-1,4-benzoquinone -> H+ + S-Adenosyl-homocysteine + 2-Hexaprenyl-3-methyl-6-methoxy-1,4-benzoquinone  (cytosol)
   Genes: NZ_CP004372_1_1295062_1295823

9. rxn03397_c0, EC 2.1.1.201
   S-Adenosyl-L-methionine + 2-Octaprenyl-6-methoxy-1,4-benzoquinone -> H+ + S-Adenosyl-homocysteine + 2-Octaprenyl-3-methyl-6-methoxy-1,4-benzoquinone  (cytosol)
   Genes: NZ_CP004372_1_1295062_1295823

10. rxn03894, EC 2.5.1.39
   4-Hydroxybenzoate + all-trans-Hexaprenyl diphosphate -> PPi + H+ + 3-Hexaprenyl-4-hydroxybenzoate  (cytosol)

11. solanesyl-diphosphate:4-hydroxybenzoate nonaprenyltransferase, EC 2.5.1.39
   4-Hydroxybenzoate + Solanesyl diphosphate -> PPi + H+ + Nonaprenyl-4-hydroxybenzoate  (cytosol)

12. 2-Octaprenyl-6-methoxy-benzoquinol methylase, EC 2.1.1.201
   S-Adenosyl-L-methionine + 2-Octaprenyl-6-methoxy-1,4-benzoquinol -> H+ + S-Adenosyl-homocysteine + 2-Octaprenyl3-methyl-6-methoxy- 1,4-benzoquinol  (cytosol)
   Genes: NZ_CP004372_1_1295062_1295823

13. (2E,6E)-farnesyl-diphosphate:isopentenyl-diphosphate farnesyltranstransferase (adding 7 isopentenyl units), EC 2.5.1.91
   7 Isopentenyldiphosphate + Farnesyldiphosphate -> 7 PPi + 7 H+ + all trans Decaprenyl diphosphate  (cytosol)

14. R08774, EC 2.1.1.201
   S-Adenosyl-L-methionine + 2-Polyprenyl-6-methoxy-1,4-benzoquinone -> H+ + S-Adenosyl-homocysteine + 2-Polyprenyl-3-methyl-6-methoxy-1,4-benzoquinone  (cytosol)
   Genes: NZ_CP004372_1_1295062_1295823